HOT1A3_DRAM_gapfill_model_SEED_model (wosnat/HOT1A3-model): Pantothenate and CoA biosynthesis
Organism: an organism or community that the file does not name
15 reactions and 15 genes.
The model file names no subsystems; reactions are grouped by the subsystem or pathway that their identifiers have in BiGG, VMH, KEGG or MetaCyc, so a group may be only a fragment of its pathway.

- CO2 + ALCTT <=> 2 Pyruvate + H+ in the cytosol_0. pyruvate pyruvate acetaldehydetransferase decarboxylating (EC 2.2.1.6), encoded by ACZ81_RS18265 or ACZ81_RS02225 or ACZ81_RS02230.
- ATP + PAN => ADP + H+ + 4-phosphopantothenate in the cytosol_0. ATP:pantothenate 4'-phosphotransferase (EC 2.7.1.33), encoded by ACZ81_RS16960.
- CTP + L-Cysteine + 4-phosphopantothenate => PPi + CMP + 2 H+ + (R)-4'-Phosphopantothenoyl-L-cysteine in the cytosol_0. 4 Phosphopantothenate L cysteine ligase (EC 6.3.2.5), encoded by ACZ81_RS00235.
- H+ + (R)-4'-Phosphopantothenoyl-L-cysteine => CO2 + Phosphopantetheine in the cytosol_0. N-[(R)-4'-Phosphopantothenoyl]-L-cysteine carboxy-lyase (EC 4.1.1.36), encoded by ACZ81_RS00235.
- ATP + Phosphopantetheine => PPi + Dephospho-CoA in the cytosol_0. ATP:pantetheine-4'-phosphate adenylyltransferase (EC 2.7.7.3), encoded by ACZ81_RS00285.
- ATP + Dephospho-CoA => ADP + CoA + H+ in the cytosol_0. ATP:dephospho-CoA 3'-phosphotransferase (EC 2.7.1.24), encoded by ACZ81_RS14700.
- H2O + Dephospho-CoA <=> AMP + 2 H+ + Phosphopantetheine in the cytosol_0. Dephospho-CoA nucleotidohydrolase (EC 3.6.1.9), encoded by ACZ81_RS03565.
- ATP + N-Pantothenoylcysteine => ADP + H+ + (R)-4'-Phosphopantothenoyl-L-cysteine in the cytosol_0. ATP:pantothenate 4'-phosphotransferase (EC 2.7.1.33), encoded by ACZ81_RS16960.
- NADP + Pantoate <=> NADPH + H+ + 2-Dehydropantoate in the cytosol_0. Pantoate NADP plus 2 oxidoreductase (EC 1.1.1.169), encoded by ACZ81_RS05815 or ACZ81_RS06505.
- H2O + 3-Methyl-2-oxobutanoate + 5-10-Methylenetetrahydrofolate <=> Tetrahydrofolate + 2-Dehydropantoate in the cytosol_0. 5 10 Methylenetetrahydrofolate 3 methyl 2 oxobutanoate hydroxymethyltransferase (EC 2.1.2.11), encoded by ACZ81_RS17825.
- ATP + Pantetheine => ADP + H+ + Phosphopantetheine in the cytosol_0. ATP:pantothenate 4'-phosphotransferase (EC 2.7.1.33, 2.7.1.34), encoded by ACZ81_RS16960.
- NADPH + H+ + ALCTT <=> NADP + 2,3-Dihydroxy-isovalerate in the cytosol_0. 2,3-Dihydroxy-3-methylbutanoate:NADP+ oxidoreductase (isomerizing) (EC 1.1.1.86), encoded by ACZ81_RS19620.
- 2,3-Dihydroxy-isovalerate => H2O + 3-Methyl-2-oxobutanoate in the cytosol_0. 2,3-Dihydroxy-3-methylbutanoate hydro-lyase (EC 4.2.1.9), encoded by ACZ81_RS19600.
- H2O + ACP => 2 H+ + Phosphopantetheine + apo-ACP in the cytosol_0. [Acyl-carrier-protein] 4'-pantetheine-phosphohydrolase (EC 3.1.4.14), encoded by ACZ81_RS12250.
- CoA + apo-ACP <=> Adenosine 3-5-bisphosphate + ACP in the cytosol_0. CoA:apo-[acyl-carrier-protein] pantetheinephosphotransferase (EC 2.7.8.-, 2.7.8.7), encoded by ACZ81_RS03550.

Genes: ACZ81_RS00235, ACZ81_RS19600, ACZ81_RS14700, ACZ81_RS00285, ACZ81_RS12250, ACZ81_RS18265, ACZ81_RS02225, ACZ81_RS02230, ACZ81_RS03550, ACZ81_RS16960, ACZ81_RS03565, ACZ81_RS05815, ACZ81_RS06505, ACZ81_RS17825, ACZ81_RS19620